Cardiolipin Biosynthesis CL(8:0/17:0/21:0/23:0) (SMP0664581)

Organism: Rattus norvegicus
Category: Metabolite Pathway / Metabolic
Propagated by homology from SMP0224071

Description
Cardiolipin (CL) is an important component of the inner mitochondrial membrane where it constitutes about 20% of the total lipid composition. It is essential for the optimal function of numerous enzymes that are involved in mitochondrial energy metabolism (Wikipedia). Cardiolipin biosynthesis occurs mainly in the mitochondria, but there also exists an alternative synthesis route for CDP-diacylglycerol that takes place in the endoplasmic reticulum. This second route may supplement this pathway. All membrane-localized enzymes are coloured dark green in the image. First, dihydroxyacetone phosphate (or glycerone phosphate) from glycolysis is used by the cytosolic enzyme glycerol-3-phosphate dehydrogenase [NAD(+)] to synthesize sn-glycerol 3-phosphate. Second, the mitochondrial outer membrane enzyme glycerol-3-phosphate acyltransferase esterifies an acyl-group to the sn-1 position of sn-glycerol 3-phosphate to form 1-acyl-sn-glycerol 3-phosphate (lysophosphatidic acid or LPA). Third, the enzyme 1-acyl-sn-glycerol-3-phosphate acyltransferase converts LPA into phosphatidic acid (PA or 1,2-diacyl-sn-glycerol 3-phosphate) by esterifying an acyl-group to the sn-2 position of the glycerol backbone. PA is then transferred to the inner mitochondrial membrane to continue cardiolipin synthesis. Fourth, magnesium-dependent phosphatidate cytidylyltransferase catalyzes the conversion of PA into CDP-diacylglycerol. Fifth, CDP-diacylglycerol--glycerol-3-phosphate 3-phosphatidyltransferase synthesizes phosphatidylglycerophosphate (PGP). Sixth, phosphatidylglycerophosphatase and protein-tyrosine phosphatase dephosphorylates PGP to form phosphatidylglycerol (PG). Last, cardiolipin synthase catalyzes the synthesis of cardiolipin by transferring a phosphatidyl group from a second CDP-diacylglycerol to PG. It requires a divalent metal cation cofactor.

References
PMID 15057822, PMID 22673903, PMID 15489334, PMID 15632090